One subsystem of AGORA2 Variovorax paradoxus B4, a genome-scale metabolic model of Variovorax paradoxus B4, version 2.01: 23 reactions and 40 genes.

- L-aspartate + ATP → 4-Phospho-L-aspartate + ADP in the cytosol. aspartate kinase, irreversible, encoded by VAPA_RS15545.
- L-Aspartate 4-semialdehyde + Nicotinamide adenine dinucleotide phosphate + hydrogenphosphate ⇌ 4-Phospho-L-aspartate + proton + Nicotinamide adenine dinucleotide phosphate - reduced in the cytosol. aspartate-semialdehyde dehydrogenase (EC 1.2.1.11), encoded by VAPA_RS07470.
- Choline sulfate + Water → Choline + proton + sulfate in the cytosol. Choline sulfate sulfohydrolase (EC 3.1.6.6), encoded by VAPA_RS32900.
- Choline + Nicotinamide adenine dinucleotide → betaine aldehyde + proton + Nicotinamide adenine dinucleotide - reduced in the cytosol. choline dehydrogenase (EC 1.1.1.-, 1.1.1.1), encoded by VAPA_RS29670 or VAPA_RS32605 or VAPA_RS01820 or VAPA_RS19495.
- betaine aldehyde + Water + Nicotinamide adenine dinucleotide → glycine betaine + 2 proton + Nicotinamide adenine dinucleotide - reduced in the cytosol. betaine-aldehyde dehydrogenase (EC 1.2.1.8), encoded by VAPA_RS31010.
- betaine aldehyde + Water + Nicotinamide adenine dinucleotide phosphate → glycine betaine + 2 proton + Nicotinamide adenine dinucleotide phosphate - reduced in the cytosol. betaine-aldehyde dehydrogenase (EC 1.2.1.8), encoded by VAPA_RS31010.
- O2 + D-proline → 1-pyrroline-2-carboxylate + Hydrogen peroxide + proton in the cytosol. pro-D[c]:oxygen oxidoreductase (deaminating) (EC 1.4.3.3), encoded by VAPA_RS26655.
- proton + 3-hydroxypyruvate + Nicotinamide adenine dinucleotide - reduced ⇌ D-glycerate + Nicotinamide adenine dinucleotide in the cytosol. glycerate dehydrogenase (EC 1.1.1.29), encoded by VAPA_RS09175.
- proton + 3-hydroxypyruvate + Nicotinamide adenine dinucleotide phosphate - reduced ⇌ D-glycerate + Nicotinamide adenine dinucleotide phosphate in the cytosol. Glycerate dehydrogenase (NADP) (EC 1.1.1.79, 1.1.1.81), encoded by VAPA_RS09175.
- L-homoserine + Nicotinamide adenine dinucleotide ⇌ L-Aspartate 4-semialdehyde + proton + Nicotinamide adenine dinucleotide - reduced in the cytosol. homoserine dehydrogenase (NADH) (EC 1.1.1.3), encoded by VAPA_RS17660 or VAPA_RS09455 or VAPA_RS10620.
- L-homoserine + Nicotinamide adenine dinucleotide phosphate ⇌ L-Aspartate 4-semialdehyde + proton + Nicotinamide adenine dinucleotide phosphate - reduced in the cytosol. homoserine dehydrogenase (NADPH) (EC 1.1.1.3), encoded by VAPA_RS17660 or VAPA_RS10620 or VAPA_RS09455.
- ATP + L-homoserine → ADP + proton + O-phosphonato-L-homoserine(2-) in the cytosol. homoserine kinase (EC 2.7.1.39), encoded by VAPA_RS08075.
- Water + O-phosphonato-L-homoserine(2-) → hydrogenphosphate + L-threonine in the cytosol. Threonine Synthase (EC 4.2.3.1), encoded by VAPA_RS09460 or VAPA_RS21710.
- L-threonine ⇌ Acetaldehyde + Glycine in the cytosol. Threonine Aldolase (EC 4.1.2.5), encoded by VAPA_RS03600.
- Glycine + proton + Lipoylprotein → S-Aminomethyldihydrolipoylprotein + Carbon dioxide in the cytosol. glycine-cleavage complex (EC 1.4.4.2), encoded by VAPA_RS16800.
- S-Aminomethyldihydrolipoylprotein + 5,6,7,8-Tetrahydrofolate → Dihydrolipolprotein + 5,10-Methylenetetrahydrofolate + Ammonium in the cytosol. glycine cleavage complex (EC 2.1.2.10), encoded by VAPA_RS16795 and VAPA_RS16790.
- Dihydrolipolprotein + Nicotinamide adenine dinucleotide → proton + Lipoylprotein + Nicotinamide adenine dinucleotide - reduced in the cytosol. glycine-cleavage complex (EC 1.8.1.4), encoded by (VAPA_RS16795 and VAPA_RS16800) or (VAPA_RS16795 and unknown genes.
- L-serine + 5,6,7,8-Tetrahydrofolate ⇌ Glycine + Water + 5,10-Methylenetetrahydrofolate in the cytosol. Glycine Hydroxymethyltransferase, Reversible (EC 2.1.2.1), encoded by VAPA_RS15615.
- L-threonine → 2-Oxobutanoate + Ammonium in the cytosol. L-Threonine Deaminase (EC 4.3.1.19), encoded by VAPA_RS00885 or VAPA_RS05610.
- 3-Phospho-D-glycerate + Nicotinamide adenine dinucleotide ⇌ 3-phosphonatooxypyruvate(3-) + proton + Nicotinamide adenine dinucleotide - reduced in the cytosol. 3-Phospho-D-glycerateNAD+ 2-oxidoreductase (EC 1.1.1.95), encoded by VAPA_RS31205 or VAPA_RS28385 or VAPA_RS27720 or VAPA_RS15830 or VAPA_RS23900 or VAPA_RS26720 or VAPA_RS14360 or VAPA_RS28610 or VAPA_RS19420 or VAPA_RS10830 or VAPA_RS04370 or VAPA_RS21185.
- 3-phosphonatooxypyruvate(3-) + L-glutamate → 2-Oxoglutarate + O-Phospho-L-serine in the cytosol. Phosphoserine Transaminase (EC 2.6.1.52), encoded by VAPA_RS08465.
- Water + O-Phospho-L-serine → hydrogenphosphate + L-serine in the cytosol. Phosphoserine Phosphatase (L-Serine) (EC 3.1.3.3), encoded by VAPA_RS15400 or VAPA_RS16695 or VAPA_RS14655.
- Water + O2 + Sarcosine → formaldehyde + Glycine + Hydrogen peroxide in the cytosol. sarcosine oxidase (EC 1.5.3.1), encoded by VAPA_RS08165 and unknown gene.

Genes: VAPA_RS07470, VAPA_RS15545, VAPA_RS31010, VAPA_RS29670, VAPA_RS32605, VAPA_RS01820, VAPA_RS19495, VAPA_RS32900, VAPA_RS26655, VAPA_RS16800, VAPA_RS16795, VAPA_RS16790, VAPA_RS15615, VAPA_RS09175, VAPA_RS17660, VAPA_RS09455, VAPA_RS10620, VAPA_RS08075, VAPA_RS31205, VAPA_RS28385, VAPA_RS27720, VAPA_RS15830, VAPA_RS23900, VAPA_RS26720, VAPA_RS14360, VAPA_RS28610, VAPA_RS19420, VAPA_RS10830, VAPA_RS04370, VAPA_RS21185, VAPA_RS08465, VAPA_RS15400, VAPA_RS16695, VAPA_RS14655, VAPA_RS08165, VAPA_RS03600, VAPA_RS00885, VAPA_RS05610, VAPA_RS09460, VAPA_RS21710

Subsystem: Glycine, serine, alanine, and threonine metabolism